O-Antigen repeat unit biosynthesis - Enterococcus faecium DO
KEGG pathway efu00542
Organism: Enterococcus faecium DO (Prokaryotes > Bacteria > Bacilli > Enterococcus)
The steps and any description are KEGG's general ones. This genome's genes are matched to them by orthology.
Class: Metabolism > Glycan biosynthesis and metabolism

Genes
* HMPREF0351_10891: UDP-N-acetylglucosamine--dolichyl-phosphate N-acetylglucosaminephosphotransferase [K02851; EC 2.7.8.33, 2.7.8.35]
